One subsystem of Bacteroides_thetaiotaomicron_VPI_5482.mat&Lactobacillus_plantarum_JDM1.mat (Aruldoss-Immanuel/Community_model), a genome-scale metabolic model of Bacteroides thetaiotaomicron: 1445 reactions and 207 genes (part 4 of 4).

reaction | equation | compartment | EC | gene rule | PMID
RNA transcription | → RNA transcription | c org1 | - | 6666666.58896.peg.2113_org1 and 6666666.58896.peg.1396_org1 and 6666666.58896.peg.3450_org1 and 6666666.58896.peg.2889_org1 and 6666666.58896.peg.938_org1 and 6666666.58896.peg.2921_org1 and 6666666.58896.peg.3588_org1 and 6666666.58896.peg.2922_org1 and 6666666.58896.peg.3637_org1 | -
Demand for ATP, Cytosolic | ATP + H2O → ADP + H+ + phosphate | c org2 | - | - | -
1,2-Diacyl-sn-glycerol (dioctadecanoyl, n-C18:0) exchange | 1,2-Diacyl-sn-glycerol (dioctadecanoyl, n-C18:0) [e org2] ⇌ 1,2-Diacyl-sn-glycerol (dioctadecanoyl, n-C18:0) [community] | several | - | - | -
1,3-Propanediol exchange | Propane-1,3-diol [e org2] ⇌ Propane-1,3-diol [community] | several | - | - | -
(3,4-dihydroxyphenyl)acetate exchange | (3,4-dihydroxyphenyl)acetate [e org2] ⇌ (3,4-dihydroxyphenyl)acetate [community] | several | - | - | -
3-Hydroxyphenylacetate exchange | 3-Hydroxyphenylacetate [e org2] ⇌ 3-Hydroxyphenylacetate [community] | several | - | - | -
4 Aminobenzoate exchange | 4-Aminobenzoate [e org2] ⇌ 4-Aminobenzoate [community] | several | - | - | -
exchange reaction for 5-Methyltetrahydrofolate | 5-Methyltetrahydrofolate [e org2] ⇌ 5-Methyltetrahydrofolate [community] | several | - | - | -
Acetaldehyde exchange | acetaldehyde [e org2] ⇌ acetaldehyde [community] | several | - | - | -
2-Oxoglutarate exchange | 2-Oxoglutarate [e org2] ⇌ 2-Oxoglutarate [community] | several | - | - | -
D-Alanine exchange | D-alanine [e org2] ⇌ D-alanine [community] | several | - | - | -
exchange reaction for L-alanine | L-alanine [e org2] ⇌ L-alanine [community] | several | - | - | -
L-alanyl-L-aspartate exchange | L-alanyl-L-aspartate [e org2] ⇌ L-alanyl-L-aspartate [community] | several | - | - | -
L-alanyl-L-glutamine exchange | L-alanyl-L-glutamine [e org2] ⇌ L-alanyl-L-glutamine [community] | several | - | - | -
L-alanyl-L-glutamate exchange | L-alanyl-L-glutamate [e org2] ⇌ L-alanyl-L-glutamate [community] | several | - | - | -
L-alanylglycine exchange | L-alanylglycine [e org2] ⇌ L-alanylglycine [community] | several | - | - | -
L-alanyl-L-histidine exchange | L-alanyl-L-histidine [e org2] ⇌ L-alanyl-L-histidine [community] | several | - | - | -
L-alanyl-L-leucine exchange | L-alanyl-L-leucine [e org2] ⇌ L-alanyl-L-leucine [community] | several | - | - | -
L-alanyl-L-threonine exchange | L-alanyl-L-threonine [e org2] ⇌ L-alanyl-L-threonine [community] | several | - | - | -
Allantoin exchange | Allantoin [e org2] ⇌ Allantoin [community] | several | - | - | -
Arbutin exchange | Arbutin [e org2] ⇌ Arbutin [community] | several | - | - | -
L-Aspartate exchange | L-aspartate(1-) [e org2] ⇌ L-aspartate(1-) [community] | several | - | - | -
Cellobiose exchange | cellobiose [e org2] ⇌ cellobiose [community] | several | - | - | -
exchange reaction for Choline | Choline [e org2] ⇌ Choline [community] | several | - | - | -
Choline sulfate exchange | Choline sulfate [e org2] ⇌ Choline sulfate [community] | several | - | - | -
CO2 exchange | CO2 [e org2] ⇌ CO2 [community] | several | - | - | -
exchange reaction for L-Carnitine | L-Carnitine [e org2] ⇌ L-Carnitine [community] | several | - | - | -
Cytosine exchange | cytosine [e org2] ⇌ cytosine [community] | several | - | - | -
Dextrin exchange | Dextrin [e org2] ⇌ Dextrin [community] | several | - | - | -
Chenodeoxyglycocholate exchange | glycochenodeoxycholate [e org2] ⇌ glycochenodeoxycholate [community] | several | - | - | -
Deoxyribose exchange | 2-deoxy-D-ribose [e org2] ⇌ 2-deoxy-D-ribose [community] | several | - | - | -
Ethanol exchange | ethanol [e org2] ⇌ ethanol [community] | several | - | - | -
exchange reaction for Folate | Folate [e org2] ⇌ Folate [community] | several | - | - | -
Glycocholate exchange | glycocholate [e org2] ⇌ glycocholate [community] | several | - | - | -
D-Gluconate exchange | D-gluconate [e org2] ⇌ D-gluconate [community] | several | - | - | -
exchange reaction for L-glutamine | L-glutamine [e org2] ⇌ L-glutamine [community] | several | - | - | -
exchange reaction for Glycine | Glycine [e org2] ⇌ Glycine [community] | several | - | - | -
Glycyl-L-asparagine exchange | Glycyl-L-asparagine [e org2] ⇌ Glycyl-L-asparagine [community] | several | - | - | -
Glycyl-L-aspartate exchange | Glycyl-L-aspartate [e org2] ⇌ Glycyl-L-aspartate [community] | several | - | - | -
Glycerol exchange | Glycerol [e org2] ⇌ Glycerol [community] | several | - | - | -
Ex_glyc3p[e] | Glycerol 3-phosphate [e org2] ⇌ Glycerol 3-phosphate [community] | several | - | - | -
Gly-Cys exchange reaction | Gly-Cys [e org2] ⇌ Gly-Cys [community] | several | - | - | -
Glycyl-L-glutamine exchange | Glycyl-L-glutamine [e org2] ⇌ Glycyl-L-glutamine [community] | several | - | - | -
Glycyl-L-glutamate exchange | Glycyl-L-glutamate [e org2] ⇌ Glycyl-L-glutamate [community] | several | - | - | -
Glycylleucine exchange | Glycylleucine [e org2] ⇌ Glycylleucine [community] | several | - | - | -
Glycyl-L-methionine exchange | Glycyl-L-methionine [e org2] ⇌ Glycyl-L-methionine [community] | several | - | - | -
exchange reaction for glycylphenylalaine | Glycylphenylalanine [e org2] ⇌ Glycylphenylalanine [community] | several | - | - | -
Glycylproline exchange | Glycylproline [e org2] ⇌ Glycylproline [community] | several | - | - | -
Glycyl-L-tyrosine exchange | Glycyl-L-tyrosine [e org2] ⇌ Glycyl-L-tyrosine [community] | several | - | - | -
Guanine exchange | Guanine [e org2] ⇌ Guanine [community] | several | - | - | -
exchange reaction for proton | H+ [e org2] ⇌ H+ [community] | several | - | - | -
H2O exchange | H2O [e org2] ⇌ H2O [community] | several | - | - | -
exchange reaction for L-histidine | L-histidine [e org2] ⇌ L-histidine [community] | several | - | - | -
Hypoxanthine exchange | Hypoxanthine [e org2] ⇌ Hypoxanthine [community] | several | - | - | -
L-Isoleucine exchange | L-isoleucine [e org2] ⇌ L-isoleucine [community] | several | - | - | -
Exchange of L-malate | (S)-malate(2-) [e org2] ⇌ (S)-malate(2-) [community] | several | - | - | -
Maltohexaose exchange | Maltohexaose [e org2] ⇌ Maltohexaose [community] | several | - | - | -
D-Methionine exchange | D-Methionine [e org2] ⇌ D-Methionine [community] | several | - | - | -
L-Methionine exchange | L-methionine [e org2] ⇌ L-methionine [community] | several | - | - | -
L-methionyl-L-alanine exchange | L-methionyl-L-alanine [e org2] ⇌ L-methionyl-L-alanine [community] | several | - | - | -
L-methionine-R-sulfoxide exchange | L-methionine-R-sulfoxide [e org2] ⇌ L-methionine-R-sulfoxide [community] | several | - | - | -
L-Methionine S-oxide exchange | L-Methionine Sulfoxide [e org2] ⇌ L-Methionine Sulfoxide [community] | several | - | - | -
D-Mannitol exchange | D-Mannitol [e org2] ⇌ D-Mannitol [community] | several | - | - | -
Menaquinone 7 exchange | Menaquinone 7 [e org2] ⇌ Menaquinone 7 [community] | several | - | - | -
exchange reaction for Sodium | Sodium [e org2] ⇌ Sodium [community] | several | - | - | -
Ammonia exchange | Ammonium [e org2] ⇌ Ammonium [community] | several | - | - | -
NMN exchange | NMN [e org2] ⇌ NMN [community] | several | - | - | -
Nitrate exchange | Nitrate [e org2] ⇌ Nitrate [community] | several | - | - | -
exchange reaction for oxugen | O2 [e org2] ⇌ O2 [community] | several | - | - | -
Phosphate exchange | phosphate [e org2] ⇌ phosphate [community] | several | - | - | -
(R)-Pantothenate exchange | (R)-Pantothenate [e org2] ⇌ (R)-Pantothenate [community] | several | - | - | -
exchange reaction for Riboflavin | Riboflavin [e org2] ⇌ Riboflavin [community] | several | - | - | -
Salicin exchange | Salicin [e org2] ⇌ Salicin [community] | several | - | - | -
d_Sorbitol exchange | D-glucitol [e org2] ⇌ D-glucitol [community] | several | - | - | -
D-Serine exchange | D-serine [e org2] ⇌ D-serine [community] | several | - | - | -
Siroheme exchange | Siroheme [e org2] ⇌ Siroheme [community] | several | - | - | -
Taurine exchange | Taurine [e org2] ⇌ Taurine [community] | several | - | - | -
Taurocholic acid exchange | taurocholate [e org2] ⇌ taurocholate [community] | several | - | - | -
taurochenodeoxycholate exchange | taurochenodeoxycholate [e org2] ⇌ taurochenodeoxycholate [community] | several | - | - | -
5,6,7,8-Tetrahydrofolate exchange | 5,6,7,8-Tetrahydrofolate [e org2] ⇌ 5,6,7,8-Tetrahydrofolate [community] | several | - | - | -
exchange reaction for Thiamin | Thiamin [e org2] ⇌ Thiamin [community] | several | - | - | -
L-Tyrosine exchange | L-tyrosine [e org2] ⇌ L-tyrosine [community] | several | - | - | -
DNA replication | → DNA replication | c org2 | - | 644042.15.peg.6_org2 and 644042.15.peg.5_org2 and 644042.15.peg.1696_org2 and 644042.15.peg.1298_org2 and 644042.15.peg.1829_org2 and 644042.15.peg.1640_org2 and 644042.15.peg.1405_org2 and (644042.15.peg.8_org2 or 644042.15.peg.994_org2) and 644042.15.peg.1632_org2 and 644042.15.peg.589_org2 and 644042.15.peg.1633_org2 and 644042.15.peg.1591_org2 and 644042.15.peg.1598_org2 and 644042.15.peg.1_org2 and 644042.15.peg.578_org2 and 644042.15.peg.958_org2 and 644042.15.peg.2_org2 and 644042.15.peg.1389_org2 and 644042.15.peg.1623_org2 and 644042.15.peg.959_org2 and 644042.15.peg.1590_org2 | -
Protein biosynthesis | → Protein biosynthesis | c org2 | - | 644042.15.peg.454_org2 and 644042.15.peg.883_org2 and 644042.15.peg.884_org2 and 644042.15.peg.880_org2 and 644042.15.peg.870_org2 and 644042.15.peg.9_org2 and 644042.15.peg.555_org2 and 644042.15.peg.881_org2 and 644042.15.peg.872_org2 and 644042.15.peg.871_org2 and 644042.15.peg.419_org2 and (644042.15.peg.809_org2 or 644042.15.peg.1499_org2) and 644042.15.peg.1299_org2 and 644042.15.peg.367_org2 and 644042.15.peg.1339_org2 and 644042.15.peg.1367_org2 and 644042.15.peg.865_org2 and 644042.15.peg.876_org2 and 644042.15.peg.1135_org2 and 644042.15.peg.1761_org2 and 644042.15.peg.1705_org2 and 644042.15.peg.891_org2 and 644042.15.peg.1338_org2 and 644042.15.peg.962_org2 and 644042.15.peg.2329_org2 and 644042.15.peg.449_org2 and 644042.15.peg.886_org2 and 644042.15.peg.1390_org2 and 644042.15.peg.1712_org2 and 644042.15.peg.905_org2 and 644042.15.peg.873_org2 and 644042.15.peg.906_org2 and 644042.15.peg.566_org2 and 644042.15.peg.1398_org2 and 644042.15.peg.1301_org2 and 644042.15.peg.1302_org2 and (644042.15.peg.856_org2 or 644042.15.peg.411_org2) and 644042.15.peg.890_org2 and 644042.15.peg.869_org2 and 644042.15.peg.1698_org2 and 644042.15.peg.7_org2 and 644042.15.peg.877_org2 and 644042.15.peg.878_org2 and 644042.15.peg.1876_org2 and 644042.15.peg.864_org2 and 644042.15.peg.384_org2 and 644042.15.peg.874_org2 and 644042.15.peg.879_org2 and 644042.15.peg.882_org2 and 644042.15.peg.963_org2 and 644042.15.peg.885_org2 and 644042.15.peg.1713_org2 and 644042.15.peg.1958_org2 and 644042.15.peg.554_org2 and 644042.15.peg.1994_org2 and 644042.15.peg.961_org2 and 644042.15.peg.565_org2 and 644042.15.peg.1900_org2 and 644042.15.peg.1827_org2 and 644042.15.peg.868_org2 and 644042.15.peg.875_org2 and 644042.15.peg.1828_org2 and 644042.15.peg.1697_org2 and 644042.15.peg.2002_org2 and 644042.15.peg.11_org2 and 644042.15.peg.567_org2 and 644042.15.peg.1188_org2 and 644042.15.peg.867_org2 and 644042.15.peg.1413_org2 and 644042.15.peg.560_org2 and 644042.15.peg.1409_org2 and 644042.15.peg.893_org2 and 644042.15.peg.1369_org2 | -
RNA transcription | → RNA transcription | c org2 | - | 644042.15.peg.1618_org2 and 644042.15.peg.1695_org2 and 644042.15.peg.3048_org2 and 644042.15.peg.52_org2 and 644042.15.peg.892_org2 and 644042.15.peg.1412_org2 and 644042.15.peg.51_org2 and 644042.15.peg.862_org2 and 644042.15.peg.1404_org2 and 644042.15.peg.861_org2 and 644042.15.peg.1749_org2 | -
Boundary reactions, c org1, leaves the system: 4-Hydroxy-benzyl alcohol; 5-Methylthio-D-ribose; S-Adenosyl-4-methylthio-2-oxobutanoate; Biotin; cardiolipin (tetraoctadecanoyl, n-C18:0); cardiolipin (14-methyl-hexadecanoyl, anteiso-C17); cardiolipin (15-methyl-hexadecanoyl, iso-C17); 5-Deoxyadenosine; KDO(2)-lipid IV(A) with laurate; teichuronic acid (GlcA + GalNac, 45 repeating unit).
Boundary reactions, c org1, both ways: Produced biomass; Reduced glutathione; Sulfur.
Boundary reactions, c org2, leaves the system: 2-(Hydroxymethyl)phenol; 4-Hydroxy-benzyl alcohol; 5-deoxyribose; 5-Methylthio-D-ribose; glycolaldehyde; Hydroquinone; cardiolipin (tetraoctadecanoyl, n-C18:0); cardiolipin (14-methyl-hexadecanoyl, anteiso-C17); cardiolipin (15-methyl-hexadecanoyl, iso-C17); 5-Deoxyadenosine.
Boundary reactions, c org2, both ways: 4,5-dihydroxy-2,3-pentanedione; Produced biomass; Peptidoglycan polymer (n-1 subunits).
Boundary reactions, community, leaves the system: 1,2-Diacyl-sn-glycerol (dioctadecanoyl, n-C18:0); (S)-propane-1,2-diol; Propane-1,3-diol; 2-Oxobutanoate; 2-o-methylfucose (rare sugar in rhamnogalacturonan II); 2-O-methylxylose (rare sugar in rhamnogalacturonan II); (3,4-dihydroxyphenyl)acetate; 3-deoxy-d-lyxo-heptulosaric acid (rare sugar in rhamnogalacturonan II); 3-Hydroxyphenylacetate; 4-Aminobutanoate; 4-Aminobenzoate; 5-Methyltetrahydrofolate; 7-Dehydrochenodeoxycholate; 3alpha,12alpha-Dihydroxy-7-oxo-5beta-cholanate; chenodeoxycholate; mucin-type O-glycan No 10; mucin-type O-glycan No 100; released mucin-type O-glycan No 100; mucin-type O-glycan No 101; released mucin-type O-glycan No 101; mucin-type O-glycan No 102; released mucin-type O-glycan No 102; mucin-type O-glycan No 103; released mucin-type O-glycan No 103; mucin-type O-glycan No 104; released mucin-type O-glycan No 104; mucin-type O-glycan No 105; released mucin-type O-glycan No 105; mucin-type O-glycan No 106; released mucin-type O-glycan No 106; mucin-type O-glycan No 107; released mucin-type O-glycan No 107; mucin-type O-glycan No 108; released mucin-type O-glycan No 108; mucin-type O-glycan No 109; released mucin-type O-glycan No 109; released mucin-type O-glycan No 10; mucin-type O-glycan No 110; released mucin-type O-glycan No 110; mucin-type O-glycan No 111; released mucin-type O-glycan No 111; mucin-type O-glycan No 112; released mucin-type O-glycan No 112; mucin-type O-glycan No 113; released mucin-type O-glycan No 113; mucin-type O-glycan No 114; released mucin-type O-glycan No 114; mucin-type O-glycan No 115; released mucin-type O-glycan No 115; mucin-type O-glycan No 116; released mucin-type O-glycan No 116; mucin-type O-glycan No 117; released mucin-type O-glycan No 117; mucin-type O-glycan No 118; released mucin-type O-glycan No 118; mucin-type O-glycan No 119; released mucin-type O-glycan No 119; mucin-type O-glycan No 12; mucin-type O-glycan No 120; released mucin-type O-glycan No 120; mucin-type O-glycan No 121; released mucin-type O-glycan No 121; mucin-type O-glycan No 122; released mucin-type O-glycan No 122; mucin-type O-glycan No 123; released mucin-type O-glycan No 123; mucin-type O-glycan No 124; released mucin-type O-glycan No 124; mucin-type O-glycan No 126; released mucin-type O-glycan No 126; mucin-type O-glycan No 127; released mucin-type O-glycan No 127; mucin-type O-glycan No 128; released mucin-type O-glycan No 128; mucin-type O-glycan No 129; released mucin-type O-glycan No 129; released mucin-type O-glycan No 12; mucin-type O-glycan No 13; mucin-type O-glycan No 130; released mucin-type O-glycan No 130; mucin-type O-glycan No 131; released mucin-type O-glycan No 131; mucin-type O-glycan No 132; released mucin-type O-glycan No 132; mucin-type O-glycan No 133; released mucin-type O-glycan No 133; mucin-type O-glycan No 134; released mucin-type O-glycan No 134; mucin-type O-glycan No 135; released mucin-type O-glycan No 135; mucin-type O-glycan No 136; released mucin-type O-glycan No 136; mucin-type O-glycan No 137; released mucin-type O-glycan No 137; mucin-type O-glycan No 138; released mucin-type O-glycan No 138; mucin-type O-glycan No 139; released mucin-type O-glycan No 139; released mucin-type O-glycan No 13; mucin-type O-glycan No 14; mucin-type O-glycan No 140; released mucin-type O-glycan No 140; mucin-type O-glycan No 141; released mucin-type O-glycan No 141; mucin-type O-glycan No 142; released mucin-type O-glycan No 142; mucin-type O-glycan No 143; released mucin-type O-glycan No 143; mucin-type O-glycan No 144; released mucin-type O-glycan No 144; mucin-type O-glycan No 145; released mucin-type O-glycan No 145; mucin-type O-glycan No 146; released mucin-type O-glycan No 146; mucin-type O-glycan No 147; released mucin-type O-glycan No 147; mucin-type O-glycan No 148; released mucin-type O-glycan No 148; mucin-type O-glycan No 149; released mucin-type O-glycan No 149; released mucin-type O-glycan No 14; mucin-type O-glycan No 15; mucin-type O-glycan No 150; released mucin-type O-glycan No 150; mucin-type O-glycan No 151; released mucin-type O-glycan No 151; mucin-type O-glycan No 152; released mucin-type O-glycan No 152; mucin-type O-glycan No 153; released mucin-type O-glycan No 153; mucin-type O-glycan No 154; released mucin-type O-glycan No 154; mucin-type O-glycan No 155; released mucin-type O-glycan No 155; mucin-type O-glycan No 156; released mucin-type O-glycan No 156; mucin-type O-glycan No 157; released mucin-type O-glycan No 157; mucin-type O-glycan No 158; released mucin-type O-glycan No 158; mucin-type O-glycan No 159; released mucin-type O-glycan No 159; released mucin-type O-glycan No 15; mucin-type O-glycan No 16; mucin-type O-glycan No 160; released mucin-type O-glycan No 160; mucin-type O-glycan No 161; released mucin-type O-glycan No 161; mucin-type O-glycan No 162; released mucin-type O-glycan No 162.
Boundary reactions, community, leaves the system: mucin-type O-glycan No 163; released mucin-type O-glycan No 163; mucin-type O-glycan No 164; released mucin-type O-glycan No 164; mucin-type O-glycan No 165; released mucin-type O-glycan No 165; mucin-type O-glycan No 166; released mucin-type O-glycan No 166; mucin-type O-glycan No 167; released mucin-type O-glycan No 167; mucin-type O-glycan No 168; released mucin-type O-glycan No 168; mucin-type O-glycan No 169; released mucin-type O-glycan No 169; released mucin-type O-glycan No 16; mucin-type O-glycan No 17; mucin-type O-glycan No 170; released mucin-type O-glycan No 170; mucin-type O-glycan No 171; released mucin-type O-glycan No 171; mucin-type O-glycan No 172; released mucin-type O-glycan No 172; mucin-type O-glycan No 173; released mucin-type O-glycan No 173; mucin-type O-glycan No 174; released mucin-type O-glycan No 174; mucin-type O-glycan No 175; released mucin-type O-glycan No 175; mucin-type O-glycan No 176; released mucin-type O-glycan No 176; mucin-type O-glycan No 177; released mucin-type O-glycan No 177; mucin-type O-glycan No 178; released mucin-type O-glycan No 178; mucin-type O-glycan No 179; released mucin-type O-glycan No 179; released mucin-type O-glycan No 17; mucin-type O-glycan No 18; mucin-type O-glycan No 180; released mucin-type O-glycan No 180; mucin-type O-glycan No 181; released mucin-type O-glycan No 181; mucin-type O-glycan No 182; released mucin-type O-glycan No 182; mucin-type O-glycan No 183; released mucin-type O-glycan No 183; mucin-type O-glycan No 185; released mucin-type O-glycan No 185; mucin-type O-glycan No 186; released mucin-type O-glycan No 186; mucin-type O-glycan No 187; released mucin-type O-glycan No 187; mucin-type O-glycan No 188; released mucin-type O-glycan No 188; mucin-type O-glycan No 189; released mucin-type O-glycan No 189; released mucin-type O-glycan No 18; mucin-type O-glycan No 19; mucin-type O-glycan No 190; released mucin-type O-glycan No 190; mucin-type O-glycan No 191; released mucin-type O-glycan No 191; mucin-type O-glycan No 192; released mucin-type O-glycan No 192; mucin-type O-glycan No 193; released mucin-type O-glycan No 193; mucin-type O-glycan No 194; released mucin-type O-glycan No 194; mucin-type O-glycan No 195; released mucin-type O-glycan No 195; mucin-type O-glycan No 196; released mucin-type O-glycan No 196; released mucin-type O-glycan No 19; mucin-type O-glycan No 2; mucin-type O-glycan No 20; released mucin-type O-glycan No 20; mucin-type O-glycan No 21; released mucin-type O-glycan No 21; mucin-type O-glycan No 22; released mucin-type O-glycan No 22; mucin-type O-glycan No 23; released mucin-type O-glycan No 23; mucin-type O-glycan No 24; released mucin-type O-glycan No 24; mucin-type O-glycan No 25; released mucin-type O-glycan No 25; mucin-type O-glycan No 26; released mucin-type O-glycan No 26; mucin-type O-glycan No 27; released mucin-type O-glycan No 27; mucin-type O-glycan No 28; released mucin-type O-glycan No 28; mucin-type O-glycan No 29; released mucin-type O-glycan No 29; released mucin-type O-glycan No 2; mucin-type O-glycan No 3; mucin-type O-glycan No 30; released mucin-type O-glycan No 30; mucin-type O-glycan No 31; released mucin-type O-glycan No 31; mucin-type O-glycan No 32; released mucin-type O-glycan No 32; mucin-type O-glycan No 33; released mucin-type O-glycan No 33; mucin-type O-glycan No 34; released mucin-type O-glycan No 34; mucin-type O-glycan No 35; released mucin-type O-glycan No 35; mucin-type O-glycan No 36; released mucin-type O-glycan No 36; mucin-type O-glycan No 37; released mucin-type O-glycan No 37; mucin-type O-glycan No 38; released mucin-type O-glycan No 38; mucin-type O-glycan No 39; released mucin-type O-glycan No 39; released mucin-type O-glycan No 3; mucin-type O-glycan No 4; mucin-type O-glycan No 40; released mucin-type O-glycan No 40; mucin-type O-glycan No 41; released mucin-type O-glycan No 41; mucin-type O-glycan No 42; released mucin-type O-glycan No 42; mucin-type O-glycan No 45; released mucin-type O-glycan No 45; mucin-type O-glycan No 46; released mucin-type O-glycan No 46; mucin-type O-glycan No 47; released mucin-type O-glycan No 47; mucin-type O-glycan No 48; released mucin-type O-glycan No 48; released mucin-type O-glycan No 4; mucin-type O-glycan No 5; mucin-type O-glycan No 50; released mucin-type O-glycan No 50; mucin-type O-glycan No 51; released mucin-type O-glycan No 51; mucin-type O-glycan No 53; released mucin-type O-glycan No 53; mucin-type O-glycan No 54; released mucin-type O-glycan No 54; mucin-type O-glycan No 55; released mucin-type O-glycan No 55; mucin-type O-glycan No 56; released mucin-type O-glycan No 56; mucin-type O-glycan No 57; released mucin-type O-glycan No 57; mucin-type O-glycan No 58; released mucin-type O-glycan No 58.
Boundary reactions, community, leaves the system: mucin-type O-glycan No 59; released mucin-type O-glycan No 59; released mucin-type O-glycan No 5; mucin-type O-glycan No 6; mucin-type O-glycan No 60; released mucin-type O-glycan No 60; mucin-type O-glycan No 61; released mucin-type O-glycan No 61; mucin-type O-glycan No 62; released mucin-type O-glycan No 62; mucin-type O-glycan No 63; released mucin-type O-glycan No 63; mucin-type O-glycan No 64; released mucin-type O-glycan No 64; mucin-type O-glycan No 65; released mucin-type O-glycan No 65; mucin-type O-glycan No 66; released mucin-type O-glycan No 66; mucin-type O-glycan No 67; released mucin-type O-glycan No 67; mucin-type O-glycan No 68; released mucin-type O-glycan No 68; mucin-type O-glycan No 69; released mucin-type O-glycan No 69; released mucin-type O-glycan No 6; mucin-type O-glycan No 7; mucin-type O-glycan No 70; released mucin-type O-glycan No 70; mucin-type O-glycan No 71; released mucin-type O-glycan No 71; mucin-type O-glycan No 72; released mucin-type O-glycan No 72; mucin-type O-glycan No 73; released mucin-type O-glycan No 73; mucin-type O-glycan No 74; released mucin-type O-glycan No 74; mucin-type O-glycan No 75; released mucin-type O-glycan No 75; mucin-type O-glycan No 76; released mucin-type O-glycan No 76; mucin-type O-glycan No 77; released mucin-type O-glycan No 77; mucin-type O-glycan No 78; released mucin-type O-glycan No 78; mucin-type O-glycan No 79; released mucin-type O-glycan No 79; released mucin-type O-glycan No 7; mucin-type O-glycan No 8; mucin-type O-glycan No 80; released mucin-type O-glycan No 80; mucin-type O-glycan No 81; released mucin-type O-glycan No 81; mucin-type O-glycan No 82; released mucin-type O-glycan No 82; mucin-type O-glycan No 83; released mucin-type O-glycan No 83; mucin-type O-glycan No 84; released mucin-type O-glycan No 84; mucin-type O-glycan No 85; released mucin-type O-glycan No 85; mucin-type O-glycan No 86; released mucin-type O-glycan No 86; mucin-type O-glycan No 87; released mucin-type O-glycan No 87; mucin-type O-glycan No 88; released mucin-type O-glycan No 88; mucin-type O-glycan No 89; released mucin-type O-glycan No 89; released mucin-type O-glycan No 8; mucin-type O-glycan No 9; mucin-type O-glycan No 90; released mucin-type O-glycan No 90; mucin-type O-glycan No 91; released mucin-type O-glycan No 91; mucin-type O-glycan No 92; released mucin-type O-glycan No 92; mucin-type O-glycan No 93; released mucin-type O-glycan No 93; mucin-type O-glycan No 94; released mucin-type O-glycan No 94; mucin-type O-glycan No 95; released mucin-type O-glycan No 95; mucin-type O-glycan No 96; released mucin-type O-glycan No 96; mucin-type O-glycan No 97; released mucin-type O-glycan No 97; mucin-type O-glycan No 98; released mucin-type O-glycan No 98; mucin-type O-glycan No 99; released mucin-type O-glycan No 99; released mucin-type O-glycan No 9; protein-linked serine or threonine residue (O-glycosylation site); T antigen (core 1); Tn antigen; Tyr-194 of apo-glycogenin protein (primer for glycogen synthesis); acetate; acetaldehyde; Aceric acid (3-C-carboxy-5-deoxy-l-xylose) (rare sugar in rhamnogalacturonan II); N-acetyl-D-galactosamine; Dimer GalNAc-GlcA; Dimer GalNAc-IdoA; Dimer GalNAc-IdoA2S; N-acetyl-D-glucosamine; N-acetylneuraminate; Alpha-2,6-N-acetylneuraminate-N-acetylgalactosamine; Adenosine; Adenosylcobalamin; Beta-1,3-N,N-diacetylgalactosamine; Beta-1,3-N-acetylglucosamine-N-acetylgalactosamine; Beta-1,6-N-acetylglucosamine-N-acetylgalactosamine; 2-Oxoglutarate; D-alanine; L-alanine; L-alanyl-L-aspartate; L-alanyl-L-glutamine; L-alanyl-L-glutamate; L-alanylglycine; L-alanyl-L-histidine; L-alanyl-L-leucine; L-alanyl-L-threonine; Allantoin; Amylopectin, 900 repeat units; amylose (n=300 repeat units, alpha-1,4-glc); D-Apiose (rare sugar in rhamnogalacturonan II); L-arabinose; Arabinan, polymer of 1,5-a-L-linked arabinofuranose units substituted by 1,3 or 1,2 linked branches, MW ~ 15000 Da (REF: www.meg... <Preview truncated at 128 characters>; Larch arabinogalactan, gal/ara 6:1, small amount of glcur, MW ~ 116000; Arabinoxylan, 30 xyl_D, 18 arab_L, 3 gal, 3 glc_D; Arabinotriose; Arbutin; L-argininium(1+); Arsenobetaine; L-asparagine; L-aspartate(1-); Biotin; calcium(2+); Cob(I)alamin; Cob(II)alamin; Cadmium; cellobiose; L-cysteinylglycine; Choline; Cholate; Choline sulfate; N,N-diacetylchitobiose; Citrate; Chloride; carbon dioxide; Co2+; Core 2.
Boundary reactions, community, leaves the system: released Core 2; Core 3; Core 4; released Core 4; Core 5; Core 6; Core 7; Core 8; L-Carnitine; chromate; cytosine; chondroitin sulfate A (GalNAc4S-GlcA) proteoglycan; Dimer GalNAc4S-GlcA; Not degradable product CSABCPASE_A/B, Gal4S-Gal-Xyl-L-Ser-protein; chondroitin sulfate B / dermatan sulfate (IdoA2S-GalNAc4S) proteoglycan; Dimer GalNAc4S-IdoA2S; chondroitin sulfate C (GalNAc6S-GlcA) proteoglycan; Dimer GalNAc6S-GlcA; Not degradable product CSABCPASE_C, Gal6S-Gal-Xyl-L-Ser-protein; crotonobetaine; Cu2+; L-cysteine; Cytidine; 2-deoxyadenosine; Deoxycytidine; laurate; Dextran 40, 1,6-alpha-D-Glucan; Dextrin; glycochenodeoxycholate; Deoxyguanosine; Deoxyinosine; 2-deoxy-D-ribose; disialyl-T antigen; released disialyl-T antigen; Deoxyuridine; ethanol; F1alpha; released F1alpha antigen; Fe2+; Fe3+; Folate; Formate; D-Fructose; L-fucose; D-Galactose; Alpha-1,3-Galactose-N-acetylgalactosamine; Beta-1,3-Galactose-N-acetylgalactosamine; galactitol; D-Galacturonate; D-Glucosamine; Glucosamine 2,6-sulfate; gamma-butyrobetaine; glycolaldehyde; glycocholate; D-glucose; D-gluconate; D-glucuronate; L-glutamine; L-glutamate(1-); Glycine; Glycyl-L-asparagine; Glycyl-L-aspartate; glycine betaine; Glycerol; Glycerol 3-phosphate; Gly-Cys; Glycyl-L-glutamine; Glycyl-L-glutamate; glycogen, structure 2 (glycogenin-1,6-{7[1,4-Glc], 4[1,4-Glc]}); glycogen, structure 4 (glycogenin-1,6-{2[1,4-Glc], [1,4-Glc]}); glycogen, structure 5 (glycogenin-2[1,4-Glc]); Glycylleucine; Glycyl-L-methionine; Glycylphenylalanine; Glycylproline; Glycyl-L-tyrosine; GlcNAc-alpha-1,4-Core 1; released GlcNAc-alpha-1,4-Core 1; GlcNAc-alpha-1,4-Core 2; released GlcNAc-alpha-1,4-Core 2; Guanosine; Guanine; proton; Hydrogen; Water; Hydrogen sulfide; hyaluronan; hyaluronan degradation product 1; hyaluronan biosynthesis, precursor 1; Hexadecanoate (n-C16:0); Hg2+; L-histidine; Homogalacturonan, 100 galacturonate residues. Assumed to be methylated/ acetylated in every 5th residue. Citrus HG consists of 7... <Preview truncated at 128 characters>; heparan sulfate proteoglycan; Product 1 HEPARL1_e, IdoA-GlcN2,6diS-GlcA-GlcN2,3,6triS; Product AS3TASE_HS2, GlcN2S-IdoA-GlcNAc-GlcA-Gal-Gal-Xyl-L-Ser (protein); Product GAM2STASE_HS3, GlcN-IdoA-GlcNAc-GlcA-Gal-Gal-Xyl-L-Ser (protein); Product GLCNACASE_HS2, GlcA-GlcNAc-IdoA-Gal-Gal-Xyl-L-Ser (protein); Product GLCAASE_HS, GlcNAc-IdoA-Gal-Gal-Xyl-L-Ser (protein); Product GLCNACASE_HS3, IdoA-Gal-Gal-Xyl-L-Ser (protein); Product IDOURASE_HS3, Gal-Gal-Xyl-L-Ser (protein); Product 2 HEPARL1_e, IdoA2S-GlcN2,6diS-IdoA2S-GlcNAc3S-GlcA-Gal-Gal-Xyl-L-Ser (protein); Product IDOURASE_HS1, GlcN2,6diS-GlcA-GlcN2,3,6triS; Product AS6TASE_HS1, GlcN2S-GlcA-GlcN2,3diS; Product AS3TASE_HS1, GlcN2S-GlcA-GlcN2S; Product GAM2STASE_HS2, GlcN-GlcA-GlcN; Product IS2TASE_HS1, IdoA-GlcN2,6diS-IdoA-GlcNAc3S-GlcA-Gal-Gal-Xyl-L-Ser (protein); Product IDOURASE_HS2, GlcN2,6diS-IdoA-GlcNAc3S-GlcA-Gal-Gal-Xyl-L-Ser (protein); Product AS6TASE_HS2, GlcN2S-IdoA-GlcNAc3S-GlcA-Gal-Gal-Xyl-L-Ser (protein); Undegradable product GALASE_HS, Xyl-L-Ser (protein); Hypoxanthine; L-iduronate; L-isoleucine; indole-3-acetate; Indole; Inosine; Chicory inulin, 30 monosaccharide units (29 fru, 1 glc) on average; Isobutyrate, 2-Methylpropanoate; Isocaproate; Isovalerate, 3-Methylbutanoate; potassium; 3-Deoxy-D-manno-2-octulosonate; Kestose (2 fru, 1 glc inulin-type fructo-oligosaccharide); Kestopentaose (4 fru, 1 glc inulin-type fructo-oligosaccharide); Kestotetraose (3 fru, 1 glc inulin-type fructo-oligosaccharide); (R)-lactate; (S)-lactate; Lactose; L-leucine; Levan, 1000 fructose units; Levanbiose; Levantriose; Levantetraose; L-lysinium(1+); (S)-malate(2-); Maltose; Maltohexaose; maltotriose; D-Mannose; Alpha-mannan, yeast, has a MW of about 25000 (PMID: 5461381), equals ~ 140 mannose units. ID according to iMM904; mannotriose (beta-1,4); Melibiose; methanol; D-Methionine; L-methionine; L-methionyl-L-alanine; L-methionine-R-sulfoxide; L-Methionine Sulfoxide; magnesium; Mn2+.
Boundary reactions, community, leaves the system: D-Mannitol; Menaquinone 7; Sodium; Nicotinate; Ammonium; NMN; Nitrite; Nitrate; O2; octadecanoate (n-C18:0); phenylacetate; Lead; pectins; Pectic galactan (potato), gal: arab-L: rmn: galur = 78: 9: 4: 9 (www.megazyme.com). Assumed to consist of 100 sugars per macromo... <Preview truncated at 128 characters>; L-phenylalanine; Protoheme; Phenol; hydrogenphosphate; (R)-Pantothenate; propionate; Diphosphate; L-proline; Putrescine; pullulan (n=1200 repeat units, alpha-1,4 and alph-1,6 bounds); Pyridoxamine; Pyridoxal; Pyridoxine; Ubiquinone-8; Raffinose; Potato rhamnogalacturonan I, MW assumed ~200000, 62 galur, 20 rmn, 12 gal, 3 arab-L, 1 xyl-D (www.megazyme.com, PMID: 16661590); Wine rhamnogalacturonan II, MW ~ 5-10 kDa, 37% galur, 16% rmn, 3% fuc-L, 11% arab-L, 6% gal, 5% glcur, 4% 2omfuc, 3% 2omxyl, 6% ... <Preview truncated at 128 characters>; D-ribose; Riboflavin; L-Rhamnose; sialyl-T antigen; released sialyl-Tn antigen; sialyl-Tn antigen; Salicin; D-glucitol; D-serine; L-serine; Siroheme; sulfate; Spermidine; starch, structure 1 (1,6-{7[1,4-Glc], 4[1,4-Glc]}); starch, structure 2 (1,6-{2[1,4-Glc], [1,4-Glc]}); Stachyose; Succinate; Sucrose; Taurine; taurocholate; taurochenodeoxycholate; 5,6,7,8-Tetrahydrofolate; Thiamin; L-threonine; Thymidine; Trehalose; L-tryptophan; tetradecanoate (n-C14:0); L-tyrosine; uracil; Uridine; L-valine; Xanthine; aldehydo-D-xylose; Zinc.

Subsystem: Exchange/demand reaction